Gut microbiome atlas model msp_0763: Valine, leucine and isoleucine degradation
Organism: Oscillibacter sp. ER4 / Firmicutes bacterium CAG:129 59 24 (metagenomic species pangenome msp_0763)
3 reactions.
The model file names no subsystems; reactions are grouped by the subsystem or pathway that their identifiers have in BiGG, VMH, KEGG or MetaCyc, so a group may be only a fragment of its pathway.

1. L-Leucine:2-oxoglutarate aminotransferase, EC 2.6.1.42, 2.6.1.6, 2.6.1.67
   2-Oxoglutarate + L-Leucine <=> L-Glutamate + 4MOP  (cytosol)

2. L-Valine:2-oxoglutarate aminotransferase, EC 2.6.1.42, 2.6.1.6
   2-Oxoglutarate + L-Valine <=> L-Glutamate + 3-Methyl-2-oxobutanoate  (cytosol)

3. L-Isoleucine:2-oxoglutarate aminotransferase, EC 2.6.1.42
   2-Oxoglutarate + L-Isoleucine <=> L-Glutamate + 3MOP  (cytosol)